177416.18 (emmamglass/PATHGENN): Pantothenate and CoA biosynthesis
Organism: Francisella tularensis subsp. tularensis SCHU S4
12 reactions and 13 genes.
The model file names no subsystems; reactions are grouped by the subsystem or pathway that their identifiers have in BiGG, VMH, KEGG or MetaCyc, so a group may be only a fragment of its pathway.
The model names genes by KEGG entries, such as ftu:FTT_1392. These are probably homologs, not this organism's own genes.

1. ATP:pantothenate 4'-phosphotransferase (rxn02128_c), EC 2.7.1.33, 2.7.1.34
   Pantetheine + ATP <-> Phosphopantetheine + ADP + H+  (cytosol)
   Genes: ftu:FTT_1392 or ftu:FTT_0112

2. Pantetheine-Phosphate Adenylyltransferase (rxn32643_c), EC 2.7.7.3
   ATP + Phosphopantetheine -> Dephospho-CoA + PPi  (cytosol)
   Genes: ftu:FTT_0581

3. Dephospho-Coa Kinase (rxn33067_c), EC 2.7.1.24
   ATP + Dephospho-CoA -> ADP + CoA + H+  (cytosol)
   Genes: ftu:FTT_1487

4. ATP:pantothenate 4'-phosphotransferase (rxn12510_c), EC 2.7.1.33
   PAN + ATP <-> 4-phosphopantothenate + ADP + H+  (cytosol)
   Genes: ftu:FTT_1392 or ftu:FTT_0112

5. (R)-4'-Phosphopantothenate:L-Cysteine Ligase (rxn09177_c), EC 6.3.2.5
   4-phosphopantothenate + CTP + L-Cysteine -> PPi + CMP + 2 H+ + (R)-4'-Phosphopantothenoyl-L-cysteine  (cytosol)
   Genes: ftu:FTT_1147c

6. ATP:pantothenate 4'-phosphotransferase (rxn03047_c), EC 2.7.1.33
   N-Pantothenoylcysteine + ATP <-> (R)-4'-Phosphopantothenoyl-L-cysteine + ADP + H+  (cytosol)
   Genes: ftu:FTT_1392 or ftu:FTT_0112

7. N-[(R)-4'-Phosphopantothenoyl]-L-cysteine carboxy-lyase (rxn02341_c), EC 4.1.1.36
   (R)-4'-Phosphopantothenoyl-L-cysteine + H+ -> CO2 + Phosphopantetheine  (cytosol)
   Genes: ftu:FTT_1147c

8. CoA:apo-[acyl-carrier-protein] pantetheinephosphotransferase (rxn06023_c), EC 2.7.8.-, 2.7.8.7
   apo-ACP + CoA <-> Adenosine 3-5-bisphosphate + ACP  (cytosol)
   Genes: ftq:RO31_2048

9. Acetolactate Synthase (rxn33164_c), EC 2.2.1.6
   2 Pyruvate + H+ -> ALCTT + CO2  (cytosol)
   Genes: ftq:RO31_0731 or ftu:FTT_0642 or ftn:FTN_1042

10. 2,3-Dihydroxy-3-Methylbutanoate:Nadp+ Oxidoreductase (Isomerizing) (rxn33637_c), EC 1.1.1.86
   NADPH + H+ + ALCTT <-> NADP + 2,3-Dihydroxy-isovalerate  (cytosol)
   Genes: ftq:RO31_0736 or ftw:FTW_1086

11. 2,3-Dihydroxy-3-methylbutanoate hydro-lyase (rxn32553_c), EC 4.2.1.9
   2,3-Dihydroxy-isovalerate -> H2O + 3-Methyl-2-oxobutanoate  (cytosol)
   Genes: ftu:FTT_0640

12. 3-CH3-2-OXOBUTANOATE-OH-CH3-XFER-RXN (rxn30578_c), EC 2.1.2.11
   H2O + 3-Methyl-2-oxobutanoate + 5-10-Methylenetetrahydrofolate <-> 2-Dehydropantoate + Tetrahydrofolate  (cytosol)
   Genes: ftu:FTT_1389

Genes: ftu:FTT_1392, ftu:FTT_0112, ftq:RO31_2048, ftq:RO31_0731, ftu:FTT_0642, ftn:FTN_1042, ftu:FTT_1389, ftu:FTT_0581, ftu:FTT_1487, ftu:FTT_0640, ftq:RO31_0736, ftw:FTW_1086, ftu:FTT_1147c